One subsystem of AGORA2 Staphylococcus aureus subsp aureus USA300, a genome-scale metabolic model of Staphylococcus aureus subsp aureus USA300, version 2.01: 161 reactions and 24 genes (part 2 of 2).

83. isopentadecanoyl-glycerol-3-phosphate O-acyltransferase, EC 2.3.1.15
   Glycerol 3-phosphate + H+ + fa3coa,Iso-C15:0 CoA Isopentadecanoyl-CoA → 1-isopentadecanoyl-sn-glycerol 3-phosphate (13-methyl-tetradecanoyl, iso-C15) + CoA  (cytosol)
   Genes: NRS_RS06300 and NRS_RS07030

84. isopentadecanoyl-1-acylglycerol-3-phosphate O-acyltransferase, EC 2.3.1.51
   1-isopentadecanoyl-sn-glycerol 3-phosphate (13-methyl-tetradecanoyl, iso-C15) + fa3coa,Iso-C15:0 CoA Isopentadecanoyl-CoA → CoA + H+ + 1,2-diisopentadecanoyl-sn-glycerol 3-phosphate (13-methyl-tetradecanoyl, iso-C15)  (cytosol)
   Genes: NRS_RS09390

85. isopentadecanoyl-phosphatidate cytidylyltransferase, EC 2.7.7.41
   CTP + H+ + 1,2-diisopentadecanoyl-sn-glycerol 3-phosphate (13-methyl-tetradecanoyl, iso-C15) → CDP-1,2-diisopentadecanoylglycerol (13-methyl-tetradecanoyl, iso-C15) + Diphosphate  (cytosol)
   Genes: NRS_RS06475

86. isopentadecanoyl-CDPdiacylglycerolsn-glycerol-3-phosphate 3-phosphatidyltransferase, EC 2.7.8.5
   CDP-1,2-diisopentadecanoylglycerol (13-methyl-tetradecanoyl, iso-C15) + Glycerol 3-phosphate → CMP + H+ + Phosphatidylglycerophosphate (13-methyltetradecanoyl, iso-C15)  (cytosol)
   Genes: NRS_RS06595

87. isohexadecanoyl-glycerol-3-phosphate O-acyltransferase, EC 2.3.1.15
   Glycerol 3-phosphate + H+ + fa6coa,Iso-C16:0 CoA Isohexadecanoyl-CoA → 1-isohexadecanoyl-sn-glycerol 3-phosphate (14-methyl-pentadecanoyl, iso-C16) + CoA  (cytosol)
   Genes: NRS_RS07030 and NRS_RS06300

88. isohexadecanoyl-1-acylglycerol-3-phosphate O-acyltransferase, EC 2.3.1.51
   1-isohexadecanoyl-sn-glycerol 3-phosphate (14-methyl-pentadecanoyl, iso-C16) + fa6coa,Iso-C16:0 CoA Isohexadecanoyl-CoA → CoA + H+ + 1,2-diisohexadecanoyl-sn-glycerol 3-phosphate (14-methyl-pentadecanoyl, iso-C16)  (cytosol)
   Genes: NRS_RS09390

89. isohexadecanoyl-phosphatidate cytidylyltransferase, EC 2.7.7.41
   CTP + H+ + 1,2-diisohexadecanoyl-sn-glycerol 3-phosphate (14-methyl-pentadecanoyl, iso-C16) → CDP-1,2-diisohexadecanoylglycerol (14-methyl-pentadecanoyl, iso-C16) + Diphosphate  (cytosol)
   Genes: NRS_RS06475

90. isohexadecanoyl-CDPdiacylglycerolsn-glycerol-3-phosphate 3-phosphatidyltransferase, EC 2.7.8.5
   CDP-1,2-diisohexadecanoylglycerol (14-methyl-pentadecanoyl, iso-C16) + Glycerol 3-phosphate → CMP + H+ + Phosphatidylglycerophosphate (14-methylpentadecanoyl, iso-C16)  (cytosol)
   Genes: NRS_RS06595

91. isoheptadecanoyl-glycerol-3-phosphate O-acyltransferase, EC 2.3.1.15
   Glycerol 3-phosphate + fa11coa, Iso-C17:0 CoA Isoheptadecanoyl-CoA → 1-isoheptadecanoyl-sn-glycerol 3-phosphate (15-methyl-hexadecanoyl, iso-C17) + CoA  (cytosol)
   Genes: NRS_RS07030 and NRS_RS06300

92. isoheptadecanoyl-1-acylglycerol-3-phosphate O-acyltransferase, EC 2.3.1.51
   1-isoheptadecanoyl-sn-glycerol 3-phosphate (15-methyl-hexadecanoyl, iso-C17) + fa11coa, Iso-C17:0 CoA Isoheptadecanoyl-CoA → CoA + 1,2-diisoheptadecanoyl-sn-glycerol 3-phosphate (15-methyl-hexadecanoyl, iso-C17)  (cytosol)
   Genes: NRS_RS09390

93. isoheptadecanoyl-phosphatidate cytidylyltransferase, EC 2.7.7.41
   CTP + H+ + 1,2-diisoheptadecanoyl-sn-glycerol 3-phosphate (15-methyl-hexadecanoyl, iso-C17) → CDP-1,2-diisoheptadecanoylglycerol (15-methyl-hexadecanoyl, iso-C17) + Diphosphate  (cytosol)
   Genes: NRS_RS06475

94. isoheptadecanoyl-CDPdiacylglycerolsn-glycerol-3-phosphate 3-phosphatidyltransferase, EC 2.7.8.5
   CDP-1,2-diisoheptadecanoylglycerol (15-methyl-hexadecanoyl, iso-C17) + Glycerol 3-phosphate → CMP + H+ + Phosphatidylglycerophosphate (15-methyl-hexadecanoyl, iso-C17)  (cytosol)
   Genes: NRS_RS06595

95. isoheptadecanoyl-Phosphatidylglycerophosphate phosphohydrolase, EC 3.1.3.27
   H2O + Phosphatidylglycerophosphate (15-methyl-hexadecanoyl, iso-C17) → Phosphatidylglycerol (15-methyl-hexadecanoyl, iso-C17) + phosphate  (cytosol)

96. isoheptadecanoyl-CDPdiacylglycerol-serine O-phosphatidyltransferase, EC 2.7.8.8
   CDP-1,2-diisoheptadecanoylglycerol (15-methyl-hexadecanoyl, iso-C17) + L-serine → CMP + H+ + Phosphatidylserine (15-methyl-hexadecanoyl, iso-C17)  (cytosol)

97. isoheptadecanoyl-phosphatidylserine decarboxylase, EC 4.1.1.65
   H+ + Phosphatidylserine (15-methyl-hexadecanoyl, iso-C17) → CO2 + Phosphatidylethanolamine (15-methyl-hexadecanoyl, iso-C17)  (cytosol)

98. isoheptadecanoyl-phosphatidic acid phosphatase, EC 3.1.3.4
   H2O + 1,2-diisoheptadecanoyl-sn-glycerol 3-phosphate (15-methyl-hexadecanoyl, iso-C17) → 1,2-Diisoheptadecanoyl-sn-glycerol + phosphate  (cytosol)

99. isoheptadecanoyl-Diacylglycerol kinase, EC 2.7.1.107
   1,2-Diisoheptadecanoyl-sn-glycerol + ATP → ADP + H+ + 1,2-diisoheptadecanoyl-sn-glycerol 3-phosphate (15-methyl-hexadecanoyl, iso-C17)  (cytosol)
   Genes: NRS_RS08585

100. glycerol-3-phosphate cytidylyltransferase, EC 2.7.7.39
   CTP + Glycerol 3-phosphate + H+ → CDPglycerol + Diphosphate  (cytosol)
   Genes: NRS_RS03535

101. Glycerol-3-Phosphate Dehydrogenase (NAD), EC 1.1.1.94
   Glycerol 3-phosphate + NAD+ ⇌ Dihydroxyacetone phosphate + H+ + NADH  (cytosol)
   Genes: NRS_RS07670

102. Alkaline Phosphatase, EC 3.1.3.1
   Dihydroxyacetone phosphate + H2O → glycerone + phosphate  (cytosol)
   Genes: NRS_RS14625

103. glycerol-3-phosphate dehydrogenase (NADP), EC 1.1.1.94
   Glycerol 3-phosphate + NADP+ → Dihydroxyacetone phosphate + H+ + NADPH  (cytosol)
   Genes: NRS_RS07670

104. glycerol-3-phosphate dehydrogenase (ubiquinone-8), EC 1.1.99.5
   Glycerol 3-phosphate + Ubiquinone-8 → Dihydroxyacetone phosphate + Ubiquinol-8  (cytosol)
   Genes: NRS_RS06680

105. glycerol-3-phosphate dehydrogenase (menaquinone-8), EC 1.1.99.5
   Glycerol 3-phosphate + Menaquinone 8 → Dihydroxyacetone phosphate + Menaquinol 8  (cytosol)
   Genes: NRS_RS06680

106. glycerol-3-phosphate dehydrogenase (demethylmenaquinone-8), EC 1.1.99.5
   2-Demethylmenaquinone 8 + Glycerol 3-phosphate → 2-Demethylmenaquinol 8 + Dihydroxyacetone phosphate  (cytosol)
   Genes: NRS_RS06680

107. glycerol 3 phosphate dehydrogenase FAD irreversible
   FAD + Glycerol 3-phosphate → Dihydroxyacetone phosphate + FADH2  (cytosol)
   Genes: NRS_RS06680

108. Phosphatidylserine syntase (n-C18:0), EC 2.7.8.8
   CDP-1,2-dioctadecanoylglycerol + L-serine → CMP + H+ + phosphatidylserine (dioctadecanoyl, n-C18:0)  (cytosol)

109. Phosphatidylserine decarboxylase (n-C18:0), EC 4.1.1.65
   H+ + phosphatidylserine (dioctadecanoyl, n-C18:0) → CO2 + phosphatidylethanolamine (dioctadecanoyl, n-C18:0)  (cytosol)

110. anteisopentadecanoyl-UDP-glucosyltransferase (monoglucosyl)
   1,2-Dianteisopentadecanoyl-sn-glycerol + UDPglucose ⇌ H+ + Monoglucosyl-1,2 dianteisopentadecanoylglycerol + UDP  (cytosol)
   Genes: NRS_RS05145

111. anteisopentadecanoyl-UDP-glucosyltransferase (diglucosyl)
   Monoglucosyl-1,2 dianteisopentadecanoylglycerol + UDPglucose ⇌ Diglucosyl-1,2 dianteisopentadecanoylglycerol + H+ + UDP  (cytosol)
   Genes: NRS_RS05145

112. apolipoprotein N acyl transferase, EC 2.3.1.-
   Acetyl-CoA + H2O + 2,3,4,5-Tetrahydrodipicolinate ⇌ N Acetyl L 2 amino 6 oxopimelate + CoA  (cytosol)
   Genes: 367830.3.1517.peg

113. 6-carboxyhexanoate-CoA ligase, EC 6.2.1.14
   ATP + CoA + Pimelate → AMP + Pimeloyl-CoA + Diphosphate  (cytosol)

114. diacylglycerol kinase (n-C12:0), EC 2.7.1.107
   1,2-Diacyl-sn-glycerol (didodecanoyl, n-C12:0) + ATP → ADP + H+ + 1,2-didodecanoyl-sn-glycerol 3-phosphate  (cytosol)
   Genes: NRS_RS08585

115. diacylglycerol kinase (n-C14:0), EC 2.7.1.107
   1,2-Diacyl-sn-glycerol (ditetradecanoyl, n-C14:0) + ATP → ADP + H+ + 1,2-ditetradecanoyl-sn-glycerol 3-phosphate  (cytosol)
   Genes: NRS_RS08585

116. diacylglycerol kinase (n-C14:1), EC 2.7.1.107
   1,2-Diacyl-sn-glycerol (ditetradec-7-enoyl, n-C14:1) + ATP → ADP + H+ + 1,2-ditetradec-7-enoyl-sn-glycerol 3-phosphate  (cytosol)
   Genes: NRS_RS08585

117. diacylglycerol kinase (n-C16:0), EC 2.7.1.107
   1,2-Diacyl-sn-glycerol (dihexadecanoyl, n-C16:0) + ATP → ADP + H+ + 1,2-dihexadecanoyl-sn-glycerol 3-phosphate  (cytosol)
   Genes: NRS_RS08585

118. diacylglycerol kinase (n-C16:1), EC 2.7.1.107
   1,2-Diacyl-sn-glycerol (dihexadec-9-enoyl, n-C16:1) + ATP → ADP + H+ + 1,2-dihexadec-9-enoyl-sn-glycerol 3-phosphate  (cytosol)
   Genes: NRS_RS08585

119. diacylglycerol kinase (n-C18:1), EC 2.7.1.107
   1,2-Diacyl-sn-glycerol (dioctadec-11-enoyl, n-C18:1) + ATP → ADP + H+ + 1,2-dioctadec-11-enoyl-sn-glycerol 3-phosphate  (cytosol)
   Genes: NRS_RS08585

120. Glycerophosphodiester Phosphodiesterase (Glycerophosphocholine), EC 3.1.4.2, 3.1.4.46
   sn-Glycero-3-phosphocholine + H2O → Choline + Glycerol 3-phosphate + H+  (cytosol)
   Genes: (NRS_RS05715 or NRS_RS00200) or (NRS_RS04860 or NRS_RS09355 or NRS_RS01250)

121. anteisopentadecanoyl-Diacylglycerol kinase, EC 2.7.1.107
   1,2-Dianteisopentadecanoyl-sn-glycerol + ATP → ADP + H+ + 1,2-dianteisopentadecanoyl-sn-glycerol 3-phosphate (12-methyl-tetradecanoyl, anteiso-C15)  (cytosol)
   Genes: NRS_RS08585

122. isohexadecanoyl-Diacylglycerol kinase, EC 2.7.1.107
   1,2-Diisohexadecanoyl-sn-glycerol + ATP → ADP + H+ + 1,2-diisohexadecanoyl-sn-glycerol 3-phosphate (14-methyl-pentadecanoyl, iso-C16)  (cytosol)
   Genes: NRS_RS08585

123. isopentadecanoyl-Diacylglycerol kinase, EC 2.7.1.107
   1,2-Diisopentadecanoyl-sn-glycerol + ATP → ADP + H+ + 1,2-diisopentadecanoyl-sn-glycerol 3-phosphate (13-methyl-tetradecanoyl, iso-C15)  (cytosol)
   Genes: NRS_RS08585

124. isotetradecanoyl-Diacylglycerol kinase, EC 2.7.1.107
   1,2-Diisotetradecanoyl-sn-glycerol + ATP → ADP + H+ + 1,2-diisotetradecanoyl-sn-glycerol 3-phosphate (12-methyl-tridecanoyl, iso-C14)  (cytosol)
   Genes: NRS_RS08585

125. Lysophospholipase L1 (2-acylglycerophosphoethanolamine, n-C12:0), EC 3.1.1.5
   1-Acyl-sn-glycero-3-phosphoethanolamine (n-C12:0) + H2O → laurate + sn-Glycero-3-phosphoethanolamine + H+  (cytosol)
   Genes: NRS_RS00420 or NRS_RS06685 or NRS_RS09595

126. Glycerophosphodiester phosphodiesterase (Glycerophosphoethanolamine), EC 3.1.4.46
   sn-Glycero-3-phosphoethanolamine + H2O → Ethanolamine + Glycerol 3-phosphate + H+  (cytosol)
   Genes: (NRS_RS05715 or NRS_RS00200) or (NRS_RS09355 or NRS_RS01250 or NRS_RS04860)

127. Lysophospholipase L1 (2-acylglycerophosphoethanolamine, n-C14:0), EC 3.1.1.5
   1-Acyl-sn-glycero-3-phosphoethanolamine (n-C14:0) + H2O → sn-Glycero-3-phosphoethanolamine + H+ + tetradecanoate (n-C14:0)  (cytosol)
   Genes: NRS_RS00420 or NRS_RS06685 or NRS_RS09595

128. Lysophospholipase L1 (2-acylglycerophosphoethanolamine, n-C14:1), EC 3.1.1.5
   1-Acyl-sn-glycero-3-phosphoethanolamine (n-C14:1) + H2O → sn-Glycero-3-phosphoethanolamine + H+ + tetradecenoate (n-C14:1)  (cytosol)
   Genes: NRS_RS09595 or NRS_RS06685 or NRS_RS00420

129. Lysophospholipase L1 (2-acylglycerophosphoethanolamine, n-C16:0), EC 3.1.1.5
   1-Acyl-sn-glycero-3-phosphoethanolamine (n-C16:0) + H2O → sn-Glycero-3-phosphoethanolamine + H+ + Hexadecanoate (n-C16:0)  (cytosol)
   Genes: NRS_RS09595 or NRS_RS06685 or NRS_RS00420

130. Lysophospholipase L1 (2-acylglycerophosphoethanolamine, n-C16:1), EC 3.1.1.5
   1-Acyl-sn-glycero-3-phosphoethanolamine (n-C16:1) + H2O → sn-Glycero-3-phosphoethanolamine + H+ + Hexadecenoate (n-C16:1)  (cytosol)
   Genes: NRS_RS06685 or NRS_RS00420 or NRS_RS09595

131. Lysophospholipase L1 (2-acylglycerophosphoethanolamine, n-C18:0), EC 3.1.1.5
   1-Acyl-sn-glycero-3-phosphoethanolamine (n-C18:0) + H2O → sn-Glycero-3-phosphoethanolamine + H+ + octadecanoate (n-C18:0)  (cytosol)
   Genes: NRS_RS00420 or NRS_RS06685 or NRS_RS09595

132. Lysophospholipase L1 (2-acylglycerophosphoethanolamine, n-C18:1), EC 3.1.1.5
   1-Acyl-sn-glycero-3-phosphoethanolamine (n-C18:1) + H2O → sn-Glycero-3-phosphoethanolamine + H+ + octadecenoate (n-C18:1)  (cytosol)
   Genes: NRS_RS09595 or NRS_RS00420 or NRS_RS06685

133. Lysophospholipase L1 (2-acylglycerophosphoglycerol, n-C12:0), EC 3.1.1.5
   1-Acyl-sn-glycero-3-phosphoglycerol (n-C12:0) + H2O → laurate + Glycerophosphoglycerol + H+  (cytosol)
   Genes: NRS_RS09595 or NRS_RS00420 or NRS_RS06685

134. Glycerophosphodiester phosphodiesterase (Glycerophosphoglycerol), EC 3.1.4.46
   Glycerophosphoglycerol + H2O → Glycerol 3-phosphate + Glycerol + H+  (cytosol)
   Genes: (NRS_RS05715 or NRS_RS00200) or (NRS_RS01250 or NRS_RS09355 or NRS_RS04860)

135. Lysophospholipase L1 (2-acylglycerophosphoglycerol, n-C14:0), EC 3.1.1.5
   1-Acyl-sn-glycero-3-phosphoglycerol (n-C14:0) + H2O → Glycerophosphoglycerol + H+ + tetradecanoate (n-C14:0)  (cytosol)
   Genes: NRS_RS09595 or NRS_RS00420 or NRS_RS06685

136. Lysophospholipase L1 (2-acylglycerophosphoglycerol, n-C14:1), EC 3.1.1.5
   1-Acyl-sn-glycero-3-phosphoglycerol (n-C14:1) + H2O → Glycerophosphoglycerol + H+ + tetradecenoate (n-C14:1)  (cytosol)
   Genes: NRS_RS00420 or NRS_RS06685 or NRS_RS09595

137. Lysophospholipase L1 (2-acylglycerophosphoglycerol, n-C16:0), EC 3.1.1.5
   1-Acyl-sn-glycero-3-phosphoglycerol (n-C16:0) + H2O → Glycerophosphoglycerol + H+ + Hexadecanoate (n-C16:0)  (cytosol)
   Genes: NRS_RS06685 or NRS_RS00420 or NRS_RS09595

138. Lysophospholipase L1 (2-acylglycerophosphoglycerol, n-C16:1), EC 3.1.1.5
   1-Acyl-sn-glycero-3-phosphoglycerol (n-C16:1) + H2O → Glycerophosphoglycerol + H+ + Hexadecenoate (n-C16:1)  (cytosol)
   Genes: NRS_RS00420 or NRS_RS06685 or NRS_RS09595

139. Lysophospholipase L1 (2-acylglycerophosphoglycerol, n-C18:0), EC 3.1.1.5
   1-Acyl-sn-glycero-3-phosphoglycerol (n-C18:0) + H2O → Glycerophosphoglycerol + H+ + octadecanoate (n-C18:0)  (cytosol)
   Genes: NRS_RS06685 or NRS_RS00420 or NRS_RS09595

140. Lysophospholipase L1 (2-acylglycerophosphoglycerol, n-C18:1), EC 3.1.1.5
   1-Acyl-sn-glycero-3-phosphoglycerol (n-C18:1) + H2O → Glycerophosphoglycerol + H+ + octadecenoate (n-C18:1)  (cytosol)
   Genes: NRS_RS09595 or NRS_RS06685 or NRS_RS00420

141. Lysophospholipase L2 (2-acylglycerophosphotidate, n-C12:0), EC 3.1.1.5
   2-dodecanoyl-sn-glycerol 3-phosphate + H2O → laurate + Glycerol 3-phosphate + 2 H+  (cytosol)
   Genes: NRS_RS09595 or NRS_RS06685 or NRS_RS00420

142. Lysophospholipase L2 (2-acylglycerophosphotidate, n-C14:0), EC 3.1.1.5
   2-tetradecanoyl-sn-glycerol 3-phosphate + H2O → Glycerol 3-phosphate + 2 H+ + tetradecanoate (n-C14:0)  (cytosol)
   Genes: NRS_RS09595 or NRS_RS00420 or NRS_RS06685

143. Lysophospholipase L2 (2-acylglycerophosphotidate, n-C14:1), EC 3.1.1.5
   2-tetradec-7-enoyl-sn-glycerol 3-phosphate + H2O → Glycerol 3-phosphate + 2 H+ + tetradecenoate (n-C14:1)  (cytosol)
   Genes: NRS_RS00420 or NRS_RS06685 or NRS_RS09595

144. Lysophospholipase L2 (2-acylglycerophosphotidate, n-C16:0), EC 3.1.1.5
   2-hexadecanoyl-sn-glycerol 3-phosphate + H2O → Glycerol 3-phosphate + 2 H+ + Hexadecanoate (n-C16:0)  (cytosol)
   Genes: NRS_RS09595 or NRS_RS00420 or NRS_RS06685

145. Lysophospholipase L2 (2-acylglycerophosphotidate, n-C16:1), EC 3.1.1.5
   2-hexadec-9-enoyl-sn-glycerol 3-phosphate + H2O → Glycerol 3-phosphate + 2 H+ + Hexadecenoate (n-C16:1)  (cytosol)
   Genes: NRS_RS09595 or NRS_RS06685 or NRS_RS00420

146. Lysophospholipase L2 (2-acylglycerophosphotidate, n-C18:0), EC 3.1.1.5
   2-octadecanoyl-sn-glycerol 3-phosphate + H2O → Glycerol 3-phosphate + 2 H+ + octadecanoate (n-C18:0)  (cytosol)
   Genes: NRS_RS00420 or NRS_RS06685 or NRS_RS09595

147. Lysophospholipase L2 (2-acylglycerophosphotidate, n-C18:1), EC 3.1.1.5
   2-octadec-11-enoyl-sn-glycerol 3-phosphate + H2O → Glycerol 3-phosphate + 2 H+ + octadecenoate (n-C18:1)  (cytosol)
   Genes: NRS_RS06685 or NRS_RS00420 or NRS_RS09595

148. Lysophospholipase L2 (2-acylglycerophosphoethanolamine, n-C12:0), EC 3.1.1.5
   2-Acyl-sn-glycero-3-phosphoethanolamine (n-C12:0) + H2O → laurate + sn-Glycero-3-phosphoethanolamine + H+  (cytosol)
   Genes: NRS_RS00420 or NRS_RS06685 or NRS_RS09595

149. Lysophospholipase L2 (2-acylglycerophosphoethanolamine, n-C14:0), EC 3.1.1.5
   2-Acyl-sn-glycero-3-phosphoethanolamine (n-C14:0) + H2O → sn-Glycero-3-phosphoethanolamine + H+ + tetradecanoate (n-C14:0)  (cytosol)
   Genes: NRS_RS06685 or NRS_RS00420 or NRS_RS09595

150. Lysophospholipase L2 (2-acylglycerophosphoethanolamine, n-C14:1), EC 3.1.1.5
   2-Acyl-sn-glycero-3-phosphoethanolamine (n-C14:1) + H2O → sn-Glycero-3-phosphoethanolamine + H+ + tetradecenoate (n-C14:1)  (cytosol)
   Genes: NRS_RS00420 or NRS_RS06685 or NRS_RS09595

151. Lysophospholipase L2 (2-acylglycerophosphoethanolamine, n-C16:0), EC 3.1.1.5
   2-Acyl-sn-glycero-3-phosphoethanolamine (n-C16:0) + H2O → sn-Glycero-3-phosphoethanolamine + H+ + Hexadecanoate (n-C16:0)  (cytosol)
   Genes: NRS_RS09595 or NRS_RS00420 or NRS_RS06685

152. Lysophospholipase L2 (2-acylglycerophosphoethanolamine, n-C16:1), EC 3.1.1.5
   2-Acyl-sn-glycero-3-phosphoethanolamine (n-C16:1) + H2O → sn-Glycero-3-phosphoethanolamine + H+ + Hexadecenoate (n-C16:1)  (cytosol)
   Genes: NRS_RS06685 or NRS_RS00420 or NRS_RS09595

153. Lysophospholipase L2 (2-acylglycerophosphoethanolamine, n-C18:0), EC 3.1.1.5
   2-Acyl-sn-glycero-3-phosphoethanolamine (n-C18:0) + H2O → sn-Glycero-3-phosphoethanolamine + H+ + octadecanoate (n-C18:0)  (cytosol)
   Genes: NRS_RS09595 or NRS_RS00420 or NRS_RS06685

154. Lysophospholipase L2 (2-acylglycerophosphoethanolamine, n-C18:1), EC 3.1.1.5
   2-Acyl-sn-glycero-3-phosphoethanolamine (n-C18:1) + H2O → sn-Glycero-3-phosphoethanolamine + H+ + octadecenoate (n-C18:1)  (cytosol)
   Genes: NRS_RS09595 or NRS_RS06685 or NRS_RS00420

155. Lysophospholipase L2 (2-acylglycerophosphoglycerol, n-C12:0), EC 3.1.1.5
   2-Acyl-sn-glycero-3-phosphoglycerol (n-C12:0) + H2O → laurate + Glycerophosphoglycerol + H+  (cytosol)
   Genes: NRS_RS00420 or NRS_RS06685 or NRS_RS09595

156. Lysophospholipase L2 (2-acylglycerophosphoglycerol, n-C14:0), EC 3.1.1.5
   2-Acyl-sn-glycero-3-phosphoglycerol (n-C14:0) + H2O → Glycerophosphoglycerol + H+ + tetradecanoate (n-C14:0)  (cytosol)
   Genes: NRS_RS06685 or NRS_RS00420 or NRS_RS09595

157. Lysophospholipase L2 (2-acylglycerophosphoglycerol, n-C14:1), EC 3.1.1.5
   2-Acyl-sn-glycero-3-phosphoglycerol (n-C14:1) + H2O → Glycerophosphoglycerol + H+ + tetradecenoate (n-C14:1)  (cytosol)
   Genes: NRS_RS06685 or NRS_RS00420 or NRS_RS09595

158. Lysophospholipase L2 (2-acylglycerophosphoglycerol, n-C16:0), EC 3.1.1.5
   2-Acyl-sn-glycero-3-phosphoglycerol (n-C16:0) + H2O → Glycerophosphoglycerol + H+ + Hexadecanoate (n-C16:0)  (cytosol)
   Genes: NRS_RS09595 or NRS_RS00420 or NRS_RS06685

159. Lysophospholipase L2 (2-acylglycerophosphoglycerol, n-C16:1), EC 3.1.1.5
   2-Acyl-sn-glycero-3-phosphoglycerol (n-C16:1) + H2O → Glycerophosphoglycerol + H+ + Hexadecenoate (n-C16:1)  (cytosol)
   Genes: NRS_RS09595 or NRS_RS00420 or NRS_RS06685

160. Lysophospholipase L2 (2-acylglycerophosphoglycerol, n-C18:0), EC 3.1.1.5
   2-Acyl-sn-glycero-3-phosphoglycerol (n-C18:0) + H2O → Glycerophosphoglycerol + H+ + octadecanoate (n-C18:0)  (cytosol)
   Genes: NRS_RS09595 or NRS_RS06685 or NRS_RS00420

161. Lysophospholipase L2 (2-acylglycerophosphoglycerol, n-C18:1), EC 3.1.1.5
   2-Acyl-sn-glycero-3-phosphoglycerol (n-C18:1) + H2O → Glycerophosphoglycerol + H+ + octadecenoate (n-C18:1)  (cytosol)
   Genes: NRS_RS09595 or NRS_RS00420 or NRS_RS06685

Subsystem: Glycerophospholipid metabolism